A KEGG organism pathway
Organism: Streptomyces sp. 4F (Prokaryotes > Bacteria > Actinomycetota > Streptomyces)
The steps and any description are KEGG's general ones. This genome's genes are matched to them by orthology.

## Reaction sequence 1 (genes listed for only part of it)
1. Palmitoyl-CoA => trans-Hexadec-2-enoyl-CoA. Palmitoyl-CoA + FAD <=> trans-Hexadec-2-enoyl-CoA + FADH2 (R01279, EC 1.3.8.7, 1.3.8.8). Catalysed by acyl-CoA dehydrogenase: ASR50_08100, ASR50_27055, ASR50_31690; long-chain-acyl-CoA dehydrogenase: ASR50_13485, ASR50_31095.
2. trans-Hexadec-2-enoyl-CoA <=> (S)-3-Hydroxyhexadecanoyl-CoA. (S)-3-Hydroxyhexadecanoyl-CoA <=> trans-Hexadec-2-enoyl-CoA + H2O (R04738, EC 4.2.1.17). Catalysed by enoyl-CoA hydratase: ASR50_24725; 3-hydroxyacyl-CoA dehydrogenase / enoyl-CoA hydratase / 3-hydroxybutyryl-CoA epimerase: ASR50_30330, ASR50_31105.
3. (S)-3-Hydroxyhexadecanoyl-CoA <=> 3-Oxopalmitoyl-CoA. (S)-3-Hydroxyhexadecanoyl-CoA + NAD+ <=> 3-Oxopalmitoyl-CoA + NADH + H+ (R04737, EC 1.1.1.35). Catalysed by 3-hydroxyacyl-CoA dehydrogenase / enoyl-CoA hydratase / 3-hydroxybutyryl-CoA epimerase: ASR50_30330, ASR50_31105.
4. 3-Oxopalmitoyl-CoA <=> Tetradecanoyl-CoA + Acetyl-CoA. Tetradecanoyl-CoA + Acetyl-CoA <=> CoA + 3-Oxopalmitoyl-CoA (R03991, EC 2.3.1.16). Catalysed by acetyl-CoA acyltransferase: ASR50_06280, ASR50_27385.
5. Tetradecanoyl-CoA => trans-Tetradec-2-enoyl-CoA. Tetradecanoyl-CoA + FAD <=> trans-Tetradec-2-enoyl-CoA + FADH2 (R03990, EC 1.3.8.7, 1.3.8.8). Catalysed by acyl-CoA dehydrogenase: ASR50_08100, ASR50_27055, ASR50_31690; long-chain-acyl-CoA dehydrogenase: ASR50_13485, ASR50_31095.
6. trans-Tetradec-2-enoyl-CoA <=> (S)-3-Hydroxytetradecanoyl-CoA. (S)-3-Hydroxytetradecanoyl-CoA <=> trans-Tetradec-2-enoyl-CoA + H2O (R04740, EC 4.2.1.17). Catalysed by enoyl-CoA hydratase: ASR50_24725; 3-hydroxyacyl-CoA dehydrogenase / enoyl-CoA hydratase / 3-hydroxybutyryl-CoA epimerase: ASR50_30330, ASR50_31105.
7. (S)-3-Hydroxytetradecanoyl-CoA <=> 3-Oxotetradecanoyl-CoA. (S)-3-Hydroxytetradecanoyl-CoA + NAD+ <=> 3-Oxotetradecanoyl-CoA + NADH (R04739, EC 1.1.1.35). Catalysed by 3-hydroxyacyl-CoA dehydrogenase / enoyl-CoA hydratase / 3-hydroxybutyryl-CoA epimerase: ASR50_30330, ASR50_31105.
8. 3-Oxotetradecanoyl-CoA <=> Lauroyl-CoA + Acetyl-CoA. Lauroyl-CoA + Acetyl-CoA <=> CoA + 3-Oxotetradecanoyl-CoA (R03858, EC 2.3.1.16). Catalysed by acetyl-CoA acyltransferase: ASR50_06280, ASR50_27385.
9. Lauroyl-CoA => 2-trans-Dodecenoyl-CoA. Lauroyl-CoA + FAD <=> 2-trans-Dodecenoyl-CoA + FADH2 (R03857, EC 1.3.8.7, 1.3.8.8). Catalysed by acyl-CoA dehydrogenase: ASR50_08100, ASR50_27055, ASR50_31690; long-chain-acyl-CoA dehydrogenase: ASR50_13485, ASR50_31095.
10. 2-trans-Dodecenoyl-CoA <=> (S)-3-Hydroxydodecanoyl-CoA. (S)-3-Hydroxydodecanoyl-CoA <=> 2-trans-Dodecenoyl-CoA + H2O (R04170, EC 4.2.1.17). Catalysed by enoyl-CoA hydratase: ASR50_24725; 3-hydroxyacyl-CoA dehydrogenase / enoyl-CoA hydratase / 3-hydroxybutyryl-CoA epimerase: ASR50_30330, ASR50_31105.
11. (S)-3-Hydroxydodecanoyl-CoA <=> 3-Oxododecanoyl-CoA. (S)-3-Hydroxydodecanoyl-CoA + NAD+ <=> 3-Oxododecanoyl-CoA + NADH + H+ (R04741, EC 1.1.1.35). Catalysed by 3-hydroxyacyl-CoA dehydrogenase / enoyl-CoA hydratase / 3-hydroxybutyryl-CoA epimerase: ASR50_30330, ASR50_31105.
12. 3-Oxododecanoyl-CoA <=> Decanoyl-CoA + Acetyl-CoA. Decanoyl-CoA + Acetyl-CoA <=> CoA + 3-Oxododecanoyl-CoA (R04742, EC 2.3.1.16). Catalysed by acetyl-CoA acyltransferase: ASR50_06280, ASR50_27385.
13. Decanoyl-CoA => trans-Dec-2-enoyl-CoA. Decanoyl-CoA + FAD <=> trans-Dec-2-enoyl-CoA + FADH2 (R04754, EC 1.3.8.7, 1.3.8.8). Catalysed by acyl-CoA dehydrogenase: ASR50_08100, ASR50_27055, ASR50_31690; long-chain-acyl-CoA dehydrogenase: ASR50_13485, ASR50_31095.
14. trans-Dec-2-enoyl-CoA <=> (S)-Hydroxydecanoyl-CoA. (S)-Hydroxydecanoyl-CoA <=> trans-Dec-2-enoyl-CoA + H2O (R04744, EC 4.2.1.17). Catalysed by enoyl-CoA hydratase: ASR50_24725; 3-hydroxyacyl-CoA dehydrogenase / enoyl-CoA hydratase / 3-hydroxybutyryl-CoA epimerase: ASR50_30330, ASR50_31105.
15. (S)-Hydroxydecanoyl-CoA <=> 3-Oxodecanoyl-CoA. Reaction R04743. No gene is listed for this step.
16. 3-Oxodecanoyl-CoA <=> Octanoyl-CoA + Acetyl-CoA. Octanoyl-CoA + Acetyl-CoA <=> CoA + 3-Oxodecanoyl-CoA (R03778, EC 2.3.1.16). Catalysed by acetyl-CoA acyltransferase: ASR50_06280, ASR50_27385.
17. Octanoyl-CoA => trans-Oct-2-enoyl-CoA. Octanoyl-CoA + FAD <=> trans-Oct-2-enoyl-CoA + FADH2 (R03777, EC 1.3.8.7, 1.3.8.8). Catalysed by acyl-CoA dehydrogenase: ASR50_08100, ASR50_27055, ASR50_31690; long-chain-acyl-CoA dehydrogenase: ASR50_13485, ASR50_31095.
18. trans-Oct-2-enoyl-CoA <=> (S)-3-Hydroxyoctanoyl-CoA. (S)-3-Hydroxyoctanoyl-CoA <=> trans-Oct-2-enoyl-CoA + H2O (R04746, EC 4.2.1.17). Catalysed by enoyl-CoA hydratase: ASR50_24725; 3-hydroxyacyl-CoA dehydrogenase / enoyl-CoA hydratase / 3-hydroxybutyryl-CoA epimerase: ASR50_30330, ASR50_31105.
19. (S)-3-Hydroxyoctanoyl-CoA <=> 3-Oxooctanoyl-CoA. (S)-3-Hydroxyoctanoyl-CoA + NAD+ <=> 3-Oxooctanoyl-CoA + NADH + H+ (R04745, EC 1.1.1.35). Catalysed by 3-hydroxyacyl-CoA dehydrogenase / enoyl-CoA hydratase / 3-hydroxybutyryl-CoA epimerase: ASR50_30330, ASR50_31105.
20. 3-Oxooctanoyl-CoA <=> Hexanoyl-CoA + Acetyl-CoA. Hexanoyl-CoA + Acetyl-CoA <=> CoA + 3-Oxooctanoyl-CoA (R04747, EC 2.3.1.16). Catalysed by acetyl-CoA acyltransferase: ASR50_06280, ASR50_27385.
21. Hexanoyl-CoA => trans-Hex-2-enoyl-CoA. Hexanoyl-CoA + FAD <=> trans-Hex-2-enoyl-CoA + FADH2 (R04751, EC 1.3.8.7, 1.3.8.8). Catalysed by acyl-CoA dehydrogenase: ASR50_08100, ASR50_27055, ASR50_31690; long-chain-acyl-CoA dehydrogenase: ASR50_13485, ASR50_31095.
22. trans-Hex-2-enoyl-CoA <=> (S)-Hydroxyhexanoyl-CoA. (S)-Hydroxyhexanoyl-CoA <=> trans-Hex-2-enoyl-CoA + H2O (R04749, EC 4.2.1.17). Catalysed by enoyl-CoA hydratase: ASR50_24725; 3-hydroxyacyl-CoA dehydrogenase / enoyl-CoA hydratase / 3-hydroxybutyryl-CoA epimerase: ASR50_30330, ASR50_31105.
23. (S)-Hydroxyhexanoyl-CoA <=> 3-Oxohexanoyl-CoA. (S)-Hydroxyhexanoyl-CoA + NAD+ <=> 3-Oxohexanoyl-CoA + NADH + H+ (R04748, EC 1.1.1.35). Catalysed by 3-hydroxyacyl-CoA dehydrogenase / enoyl-CoA hydratase / 3-hydroxybutyryl-CoA epimerase: ASR50_30330, ASR50_31105.
24. 3-Oxohexanoyl-CoA <=> Butanoyl-CoA + Acetyl-CoA. Acetyl-CoA + Butanoyl-CoA <=> CoA + 3-Oxohexanoyl-CoA (R01177, EC 2.3.1.16, 2.3.1.9). Catalysed by acetyl-CoA C-acetyltransferase: ASR50_19890, ASR50_20675, ASR50_24460, ASR50_30325, ASR50_31100; acetyl-CoA acyltransferase: ASR50_06280, ASR50_27385.
25. Butanoyl-CoA <=> Crotonoyl-CoA. Butanoyl-CoA + FAD <=> FADH2 + Crotonoyl-CoA (R01175, EC 1.3.8.7). Catalysed by acyl-CoA dehydrogenase: ASR50_08100, ASR50_27055, ASR50_31690.
26. Crotonoyl-CoA <=> (S)-3-Hydroxybutanoyl-CoA. (S)-3-Hydroxybutanoyl-CoA <=> Crotonoyl-CoA + H2O (R03026, EC 4.2.1.17). Catalysed by enoyl-CoA hydratase: ASR50_24725; 3-hydroxyacyl-CoA dehydrogenase / enoyl-CoA hydratase / 3-hydroxybutyryl-CoA epimerase: ASR50_30330, ASR50_31105.
27. (S)-3-Hydroxybutanoyl-CoA <=> Acetoacetyl-CoA. (S)-3-Hydroxybutanoyl-CoA + NAD+ <=> Acetoacetyl-CoA + NADH + H+ (R01975, EC 1.1.1.35). Catalysed by 3-hydroxyacyl-CoA dehydrogenase / enoyl-CoA hydratase / 3-hydroxybutyryl-CoA epimerase: ASR50_30330, ASR50_31105.
28. Acetoacetyl-CoA <=> Acetyl-CoA. 2 Acetyl-CoA <=> CoA + Acetoacetyl-CoA (R00238, EC 2.3.1.16, 2.3.1.9). Catalysed by acetyl-CoA C-acetyltransferase: ASR50_19890, ASR50_20675, ASR50_24460, ASR50_30325, ASR50_31100; acetyl-CoA acyltransferase: ASR50_06280, ASR50_27385.

## Reaction sequence 2 (genes listed for only part of it)
1. Acetyl-CoA => Malonyl-CoA. ATP + Acetyl-CoA + HCO3- <=> ADP + Orthophosphate + Malonyl-CoA (R00742, EC 6.4.1.2). Catalysed by acetyl-CoA/propionyl-CoA/long-chain acyl-CoA carboxylase, biotin carboxylase, biotin carboxyl carrier protein: ASR50_22560.
2. Malonyl-CoA => Malonyl-[acyl-carrier protein]. Malonyl-CoA + Acyl-carrier protein <=> CoA + Malonyl-[acyl-carrier protein] (R01626, EC 2.3.1.39). Catalysed by [acyl-carrier-protein] S-malonyltransferase: ASR50_01200, ASR50_11555, ASR50_34245.
3. From the substrate of step 1: Acetyl-CoA => Acetyl-[acyl-carrier protein]. Reaction R01624. No gene is listed for this step.
4. Acetyl-[acyl-carrier protein] + Malonyl-[acyl-carrier protein] => Acetoacetyl-[acp]. Acetyl-[acyl-carrier protein] + Malonyl-[acyl-carrier protein] <=> Acetoacetyl-[acp] + CO2 + Acyl-carrier protein (R04355, EC 2.3.1.179). Catalysed by 3-oxoacyl-[acyl-carrier-protein] synthase II: ASR50_11570, ASR50_24155.
* Alternative to steps 3-4: Acetyl-CoA + Malonyl-[acyl-carrier protein] => Acetoacetyl-[acp]. Acetyl-CoA + Malonyl-[acyl-carrier protein] <=> Acetoacetyl-[acp] + CoA + CO2 (R10707, EC 2.3.1.180). Catalysed by 3-oxoacyl-[acyl-carrier-protein] synthase III: ASR50_01105, ASR50_01225, ASR50_11560, ASR50_29435, ASR50_34220, ASR50_34335.

## Further reactions
* Acetoacetyl-[acp] => (3R)-3-Hydroxybutanoyl-[acyl-carrier protein]. (3R)-3-Hydroxybutanoyl-[acyl-carrier protein] + NADP+ <=> Acetoacetyl-[acp] + NADPH + H+ (R04533, EC 1.1.1.100). Catalysed by 3-oxoacyl-[acyl-carrier protein] reductase: ASR50_06160, ASR50_06360, ASR50_08785, ASR50_08885, fabG (ASR50_20670), ASR50_28650, ASR50_29625.
* Butyryl-[acp] + Malonyl-[acyl-carrier protein] => 3-Oxohexanoyl-[acp]. Butyryl-[acp] + Malonyl-[acyl-carrier protein] <=> 3-Oxohexanoyl-[acp] + CO2 + Acyl-carrier protein (R04952, EC 2.3.1.179). Catalysed by 3-oxoacyl-[acyl-carrier-protein] synthase II: ASR50_11570, ASR50_24155.
* 3-Oxohexanoyl-[acp] => (3R)-3-Hydroxyhexanoyl-[acyl-carrier protein]. (3R)-3-Hydroxyhexanoyl-[acyl-carrier protein] + NADP+ <=> 3-Oxohexanoyl-[acp] + NADPH + H+ (R04953, EC 1.1.1.100). Catalysed by 3-oxoacyl-[acyl-carrier protein] reductase: ASR50_06160, ASR50_06360, ASR50_08785, ASR50_08885, fabG, ASR50_28650, ASR50_29625.
* Hexanoyl-[acp] + Malonyl-[acyl-carrier protein] => 3-Oxooctanoyl-[acp]. Hexanoyl-[acp] + Malonyl-[acyl-carrier protein] <=> 3-Oxooctanoyl-[acp] + CO2 + Acyl-carrier protein (R04957, EC 2.3.1.179). Catalysed by 3-oxoacyl-[acyl-carrier-protein] synthase II: ASR50_11570, ASR50_24155.
* 3-Oxooctanoyl-[acp] => (3R)-3-Hydroxyoctanoyl-[acyl-carrier protein]. (3R)-3-Hydroxyoctanoyl-[acyl-carrier protein] + NADP+ <=> 3-Oxooctanoyl-[acp] + NADPH + H+ (R04536, EC 1.1.1.100). Catalysed by 3-oxoacyl-[acyl-carrier protein] reductase: ASR50_06160, ASR50_06360, ASR50_08785, ASR50_08885, fabG, ASR50_28650, ASR50_29625.
* Octanoyl-[acp] + Malonyl-[acyl-carrier protein] => 3-Oxodecanoyl-[acp]. Octanoyl-[acp] + Malonyl-[acyl-carrier protein] <=> 3-Oxodecanoyl-[acp] + CO2 + Acyl-carrier protein (R04960, EC 2.3.1.179). Catalysed by 3-oxoacyl-[acyl-carrier-protein] synthase II: ASR50_11570, ASR50_24155.
* 3-Oxodecanoyl-[acp] => (3R)-3-Hydroxydecanoyl-[acyl-carrier protein]. (3R)-3-Hydroxydecanoyl-[acyl-carrier protein] + NADP+ <=> 3-Oxodecanoyl-[acp] + NADPH (R04534, EC 1.1.1.100). Catalysed by 3-oxoacyl-[acyl-carrier protein] reductase: ASR50_06160, ASR50_06360, ASR50_08785, ASR50_08885, fabG, ASR50_28650, ASR50_29625.
* Decanoyl-[acp] + Malonyl-[acyl-carrier protein] => 3-Oxododecanoyl-[acp]. Decanoyl-[acp] + Malonyl-[acyl-carrier protein] <=> 3-Oxododecanoyl-[acp] + CO2 + Acyl-carrier protein (R04963, EC 2.3.1.179). Catalysed by 3-oxoacyl-[acyl-carrier-protein] synthase II: ASR50_11570, ASR50_24155.
* 3-Oxododecanoyl-[acp] => (3R)-3-Hydroxydodecanoyl-[acyl-carrier protein]. (3R)-3-Hydroxydodecanoyl-[acyl-carrier protein] + NADP+ <=> 3-Oxododecanoyl-[acp] + NADPH + H+ (R04964, EC 1.1.1.100). Catalysed by 3-oxoacyl-[acyl-carrier protein] reductase: ASR50_06160, ASR50_06360, ASR50_08785, ASR50_08885, fabG, ASR50_28650, ASR50_29625.
* Dodecanoyl-[acyl-carrier protein] + Malonyl-[acyl-carrier protein] => 3-Oxotetradecanoyl-[acp]. Dodecanoyl-[acyl-carrier protein] + Malonyl-[acyl-carrier protein] <=> 3-Oxotetradecanoyl-[acp] + CO2 + Acyl-carrier protein (R04726, EC 2.3.1.179). Catalysed by 3-oxoacyl-[acyl-carrier-protein] synthase II: ASR50_11570, ASR50_24155.
* 3-Oxotetradecanoyl-[acp] => (3R)-3-Hydroxytetradecanoyl-[acyl-carrier protein]. (3R)-3-Hydroxytetradecanoyl-[acyl-carrier protein] + NADP+ <=> 3-Oxotetradecanoyl-[acp] + NADPH + H+ (R04566, EC 1.1.1.100). Catalysed by 3-oxoacyl-[acyl-carrier protein] reductase: ASR50_06160, ASR50_06360, ASR50_08785, ASR50_08885, fabG, ASR50_28650, ASR50_29625.
* Tetradecanoyl-[acp] + Malonyl-[acyl-carrier protein] => 3-Oxohexadecanoyl-[acp]. Tetradecanoyl-[acp] + Malonyl-[acyl-carrier protein] <=> 3-Oxohexadecanoyl-[acp] + CO2 + Acyl-carrier protein (R04968, EC 2.3.1.179). Catalysed by 3-oxoacyl-[acyl-carrier-protein] synthase II: ASR50_11570, ASR50_24155.
* 3-Oxohexadecanoyl-[acp] => (3R)-3-Hydroxypalmitoyl-[acyl-carrier protein]. (3R)-3-Hydroxypalmitoyl-[acyl-carrier protein] + NADP+ <=> 3-Oxohexadecanoyl-[acp] + NADPH + H+ (R04543, EC 1.1.1.100). Catalysed by 3-oxoacyl-[acyl-carrier protein] reductase: ASR50_06160, ASR50_06360, ASR50_08785, ASR50_08885, fabG, ASR50_28650, ASR50_29625.
* Hexadecanoic acid => Palmitoyl-CoA. ATP + Hexadecanoic acid + CoA <=> AMP + Palmitoyl-CoA + Diphosphate (R01280, EC 6.2.1.3). Catalysed by long-chain-fatty-acid---CoA ligase: ASR50_04225, ASR50_10410, ASR50_12355, ASR50_20680, ASR50_27600, ASR50_29385, ASR50_33340.
* Hexadecanoyl-[acp] => 3-Oxostearoyl-[acp]. Hexadecanoyl-[acp] + Malonyl-[acyl-carrier protein] <=> 3-Oxostearoyl-[acp] + Acyl-carrier protein + CO2 (R07762, EC 2.3.1.179). Catalysed by 3-oxoacyl-[acyl-carrier-protein] synthase II: ASR50_11570, ASR50_24155.
* 3-Oxostearoyl-[acp] => (3R)-3-Hydroxyoctadecanoyl-[acyl-carrier protein]. 3-Oxostearoyl-[acp] + NADPH + H+ <=> (3R)-3-Hydroxyoctadecanoyl-[acyl-carrier protein] + NADP+ (R07763, EC 1.1.1.100). Catalysed by 3-oxoacyl-[acyl-carrier protein] reductase: ASR50_06160, ASR50_06360, ASR50_08785, ASR50_08885, fabG, ASR50_28650, ASR50_29625.
* Links Octadecanoyl-[acyl-carrier protein] and Oleoyl-[acyl-carrier protein]. Octadecanoyl-[acyl-carrier protein] + 2 Reduced ferredoxin + Oxygen + 2 H+ <=> Oleoyl-[acyl-carrier protein] + 2 Oxidized ferredoxin + 2 H2O (R03370, EC 1.14.19.2). Catalysed by acyl-[acyl-carrier protein] desaturase: ASR50_30265.
* Links Stearoyl-CoA and Oleoyl-CoA. Stearoyl-CoA + 2 Ferrocytochrome b5 + Oxygen + 2 H+ <=> Oleoyl-CoA + 2 Ferricytochrome b5 + 2 H2O (R02222, EC 1.14.19.1). Catalysed by stearoyl-CoA desaturase (Delta-9 desaturase): ASR50_19630.

Name of this pathway: Fatty acid metabolism - Streptomyces sp. 4F
KEGG pathway strf01212
Class: Pathway map

## Modules complete in this genome
* beta-Oxidation, acyl-CoA synthesis (M00086)
* beta-Oxidation (M00087)
